One subsystem of AGORA2 Lactobacillus ruminis ATCC 25644, a genome-scale metabolic model of Lactobacillus ruminis ATCC 25644, version 2.01: 12 reactions and 12 genes.
Reactions are grouped by the subsystem they have in other AGORA2 strains.

1. N-Acetylglucosamine-6-Phosphate Deacetylase, EC 3.5.1.25
   N-acetyl-D-glucosamine 6-phosphate(2-) + H2O => Acetate + D-Glucosamine 6-phosphate  (cytoplasm)
   Genes: 525362.3.peg.2024

2. Glucosamine-6-Phosphate Deaminase, EC 3.5.99.6
   D-Glucosamine 6-phosphate + H2O => D-Fructose 6-phosphate + Ammonium  (cytoplasm)
   Genes: 525362.3.peg.234

3. Glutamine-Fructose-6-Phosphate Transaminase, EC 2.6.1.16
   D-Fructose 6-phosphate + L-glutamine => D-Glucosamine 6-phosphate + L-glutamate  (cytoplasm)
   Genes: 525362.3.232.peg

4. Hexosaminidase, EC 3.2.1.52
   N,N-diacetylchitobiose + H2O <=> 2 N-acetyl-D-glucosamine  (cytoplasm)
   Genes: 525362.3.peg.602

5. UDP-N-Acetylglucosamine Diphosphorylase, EC 2.7.7.23
   N-Acetyl-D-glucosamine 1-phosphate + H+ + UTP => Diphosphate + UDP-N-acetyl-alpha-D-glucosamine(2-)  (cytoplasm)
   Genes: 525362.3.1867_5_4.peg

6. UDP-N-acetylglucosamine 2-epimerase, EC 5.1.3.14
   UDP-N-acetyl-alpha-D-glucosamine(2-) <=> UDP-N-acetyl-D-mannosamine  (cytoplasm)
   Genes: 525362.3.peg.1766

7. beta-1,4-N-acetylmannosaminyltransferase, EC 2.4.1.187
   UDP-N-acetyl-D-mannosamine + Undecaprenyl diphospho N-acetyl-glucosamine <=> N-Acetyl-beta-D-mannosaminyl-1,4-N-acetyl-D- glucosaminyldiphosphoundecaprenol + H+ + UDP  (cytoplasm)
   Genes: 525362.3.peg.2027

8. UDP-N-acetyl-D-glucosamine 2-epimerase (Hydrolysis), EC 3.2.1.183, 5.1.3.14, 5.1.3.7
   H2O + UDP-N-acetyl-alpha-D-glucosamine(2-) <=> N-acetyl-D-mannosamine + H+ + UDP  (cytoplasm)
   Genes: 525362.3.peg.1766

9. N-Acetyl-D-Mannosamine Kinase, EC 2.7.1.60
   N-acetyl-D-mannosamine + ATP => N-acetyl-D-mannosamine 6-phosphate(2-) + ADP + H+  (cytoplasm)
   Genes: 525362.3.peg.677

10. UDP-N-Acetylglucosamine 4-Epimerase, EC 5.1.3.7
   UDP-N-acetyl-alpha-D-glucosamine(2-) <=> UDP-N-acetyl-D-galactosamine(2-)  (cytoplasm)
   Genes: 525362.3.peg.215

11. UDP-N-acetylglucosamine 1-carboxyvinyltransferase (EC 2.5.1.7)
   Phosphoenolpyruvate + UDP-N-acetyl-alpha-D-glucosamine(2-) <=> phosphate + UDP-N-acetyl-3-O-(1-carboxyvinyl)-D-glucosamine  (cytoplasm)
   Genes: 525362.3.peg.1368 and 525362.3.peg.1892

12. UDPgalactopyranose mutase, EC 5.4.99.9
   UDP-D-galactose(2-) => UDP-D-galacto-1,4-furanose  (cytoplasm)
   Genes: 525362.3.peg.576

Subsystem: Aminosugar metabolism